Biosynthesis of ansamycins in Prevotella intermedia (strain 17)
Subsystem of Path2Models BMID000000142519, a genome-scale metabolic model of Prevotella intermedia (strain 17). It holds 1 reaction and 1 gene.
The model assigns no subsystems; reactions are grouped by the KEGG pathway of their KEGG reaction, so a group may be only a fragment of its pathway. Arrows are two-way because the pipeline did not curate directions.

1. sedoheptulose-7-phosphate:D-glyceraldehyde-3-phosphate glycolaldehydetransferase (MNXR60191_i), EC 2.2.1.-, 2.2.1.1
   sedoheptulose 7-phosphate(2-) + 1-deoxy-1-imino-D-erythrose 4-phosphate <-> 3-amino-3-deoxy-D-fructose 6-phosphate + D-ribose 5-phosphate  (intracellular)
   Genes: PIN17_A1360